Organism: Saccharomyces cerevisiae
Category: Metabolic

Description:
The biosynthesis of cardiolipin (CL) begins in the endoplasmic reticulum. Glycerone phosphate interacts with an NADPH resulting in the release of NADP and glycerol 3-phosphate. Glycerol 3-phosphate reacts with glycerol-3-phosphate O-acyltransferase resulting in the release of 1-acyl-sn-glycerol 3-phosphate (lysophosphatidic acid or LysoPA). The resulting compound reacts with an acyl-CoA via lysophosphatidate acyltransferase, resulting in the release of a phosphatidic acid (PA or 1,2-diacyl-sn-glycerol 3-phosphate). Phosphatidic acid is transported to the mitochondrial outer membrane. Once in, it gets transported into the mitochondrial inner membrane. The phosphatidic acid reacts with cytidine triphosphate through a phosphatidate cytidyltransferase resulting in the release of a CDP-diacylglycerol (CDP-DG). The resulting compound reacts with a glycerol 3-phosphate through a CDP-diacylglycerol-glycerol-3-phosphate 3-phosphatidyltransferase resulting in the release of cytidine monophosphate and phosphatidylglycerophosphate (PGP). PGP reacts with phosphatidylglycerophosphatase GEP4 resulting in the release of phosphatidylglycerol (PG). PG reacts with a CDP-DG through a cardiolipin synthase resulting in the release of CL and cytidine monophosphate. Cardiolipin remodelling begins with the removal of an acyl chain to form 1-monolysocardiolipin (1-MLCL) via the lipase Cld1p. This is followed by the enzyme Taz1p transferring an acyl chain from a phospholipid (e.g. phosphatidylcholine) to reform cardiolipin.

Reactions:
1. Hydrogen Ion + Glycerone phosphate + NADPH => NADP + Glycerol 3-phosphate
2. (2E)-Hexadecenoyl-CoA + Glycerol 3-phosphate => Coenzyme A + 1-palmitoylglycerol 3-phosphate; enzyme: Glycerol-3-phosphate O-acyltransferase (GPT2, SCT1)
3. Palmityl-CoA + 1-palmitoylglycerol 3-phosphate => Coenzyme A + PA(15:1(9Z)/15:1(11Z)); enzyme: oleoyl-CoA: lysophosphatidate acyltransferase (LOA1, ALE1, TGL4, SLC1, TGL5)
4. Transport: PA(15:1(9Z)/15:1(11Z)) [Mitochondrial Outer Membrane] => PA(15:1(9Z)/15:1(11Z)) [Inner Membrane]; transporter: Ups1/Mdm35p heterodimer (UPS1, MDM35)
5. Transport: PA(15:1(9Z)/15:1(11Z)) [Endoplasmic Reticulum] => PA(15:1(9Z)/15:1(11Z)) [Mitochondrial Outer Membrane]; transporter: ERMES COMPLEX (MMM1, MDM12, MDM10, MDM34)
6. PA(15:1(9Z)/15:1(11Z)) + Cytidine triphosphate + Hydrogen Ion => CDP-DG(15:1(9Z)/15:1(11Z)) + Pyrophosphate; enzyme: Phosphatidate cytidylyltransferase (CDS1, TAM41); EC 2.7.7.41
7. CDP-DG(15:1(9Z)/15:1(11Z)) + Glycerol 3-phosphate => Cytidine monophosphate + Hydrogen Ion + PGP(15:1(9Z)/15:1(11Z)); enzyme: CDP-diacylglycerol--glycerol-3-phosphate 3-phosphatidyltransferase (PGS1); EC 2.7.8.5
8. Water + PGP(15:1(9Z)/15:1(11Z)) => PG(15:1(9Z)/15:1(11Z)) + Phosphate; enzyme: Phosphatidylglycerophosphatase GEP4, mitochondrial (GEP4); EC 3.1.3.27
9. PG(15:1(9Z)/15:1(11Z)) + CDP-DG(16:0/26:1(11Z)) => Cytidine monophosphate + Hydrogen Ion + CL(15:1(9Z)/15:1(11Z)/16:0/26:1(11Z)); enzyme: Cardiolipin synthase (CMP-forming) (CRD1); EC 2.7.8.41
10. CL(15:1(9Z)/15:1(11Z)/16:0/26:1(11Z)) => CL(15:1(9Z)/15:1(11Z)/16:0/26:1(11Z)) (the change is not specified)
11. CL(15:1(9Z)/15:1(11Z)/16:0/26:1(11Z)) => 1-MLCL(0:0/16:0/16:0/16:0); enzyme: lipase Cldp1 (CENPK1137D_3078)
12. 1-MLCL(0:0/16:0/16:0/16:0) => 2-MLCL(16:0/16:0/16:0/0:0)
13. 2-MLCL(16:0/16:0/16:0/0:0) => 2-MLCL(16:0/16:0/16:0/0:0) (the change is not specified)
14. 2-MLCL(16:0/16:0/16:0/0:0) => CL(15:1(9Z)/15:1(11Z)/16:0/26:1(11Z)); enzyme: transacylase Taz1p (CENPK1137D_1833)

Proteins:
Glycerol-3-phosphate O-acyltransferase 2 (GPT2, P36148); Glycerol-3-phosphate O-acyltransferase 1 (SCT1, P32784); acyl-CoA:lyso-phospholipid acyltransferase (ALE1, Q08548); Probable 1-acyl-sn-glycerol-3-phosphate acyltransferase (SLC1, P33333); Lipase 4 (TGL4, P36165); Lysophosphatidic acid:oleoyl-CoA acyltransferase 1 (LOA1, Q06508); Lipase 5 (TGL5, Q12043); CDP-diacylglycerol--glycerol-3-phosphate 3-phosphatidyltransferase (PGS1, P25578); Phosphatidate cytidylyltransferase, mitochondrial (TAM41, P53230); Phosphatidylglycerophosphatase GEP4, mitochondrial (GEP4, P38812); Protein UPS1, mitochondrial (UPS1, Q05776); Mitochondrial distribution and morphology protein 34 (MDM34, P53083); Phosphatidate cytidylyltransferase (CDS1, P38221); Mitochondrial distribution and morphology protein 35 (MDM35, O60200); Maintenance of mitochondrial morphology protein 1 (MMM1, P41800); Mitochondrial distribution and morphology protein 10 (MDM10, P18409); Mitochondrial distribution and morphology protein 12 (MDM12, Q92328); Cardiolipin synthase (CMP-forming) (CRD1, Q07560); lipase Cldp1 (CENPK1137D_3078, N1P9W4); transacylase Taz1p (CENPK1137D_1833, N1NWI7)

Metabolites:
(2E)-Hexadecenoyl-CoA; 1-MLCL(0:0/16:0/16:0/16:0); 1-palmitoylglycerol 3-phosphate; 2-MLCL(16:0/16:0/16:0/0:0); CDP-DG(15:1(9Z)/15:1(11Z)); CDP-DG(16:0/26:1(11Z)); CL(15:1(9Z)/15:1(11Z)/16:0/26:1(11Z)); Coenzyme A; Cytidine monophosphate; Cytidine triphosphate; Glycerol 3-phosphate; Glycerone phosphate; Hydrogen Ion; NADP; NADPH; PA(15:1(9Z)/15:1(11Z)); PG(15:1(9Z)/15:1(11Z)); PGP(15:1(9Z)/15:1(11Z)); Palmityl-CoA; Phosphate; Pyrophosphate; Water

Pathway: Cardiolipin Biosynthesis CL(15:1(9Z)/15:1(11Z)/16:0/26:1(11Z)) (SMP0011279, PW012137)